AGORA2 Comamonas testosteroni ATCC 11996: Nucleotide interconversion
Organism: Comamonas testosteroni ATCC 11996
52 reactions and 42 genes.

1. 2,3-Cyclic UMP 3-nucleotidohydrolase, EC 3.1.4.16
   2,3-cyclic UMP(1-) + H2O -> 3-UMP(2-) + H+  (cytosol)
   Genes: CTATCC11996_RS02730

2. 2,3-Cyclic CMP 3-nucleotidohydrolase, EC 3.1.4.16
   2,3-Cyclic CMP + H2O -> 3-cmp + H+  (cytosol)
   Genes: CTATCC11996_RS02730

3. 2,3-Cyclic AMP 3-nucleotidohydrolase, EC 3.1.4.16
   2,3-Cyclic AMP + H2O -> 3-AMP(2-) + H+  (cytosol)
   Genes: CTATCC11996_RS02730

4. 2,3-Cyclic GMP 3-nucleotidohydrolase, EC 3.1.4.16
   2,3-Cyclic GMP + H2O -> 3-GMP + H+  (cytosol)
   Genes: CTATCC11996_RS02730

5. Adenylate Kinase, EC 2.7.4.3
   AMP + ATP <-> 2 ADP  (cytosol)
   Genes: CTATCC11996_RS10160

6. adenylate kinase (Inorganic triphosphate), EC 2.7.4.3
   AMP + triphosphate(5-) <-> ADP + Diphosphate  (cytosol)
   Genes: CTATCC11996_RS10160

7. Adenylate Cyclase, EC 4.6.1.1
   ATP -> 3,5-cyclic AMP(1-) + Diphosphate  (cytosol)
   Genes: CTATCC11996_RS10195 or CTATCC11996_RS10195

8. ADPribose Diphosphatase, EC 3.6.1.13
   ADPribose + H2O -> AMP + 2 H+ + alpha-D-Ribose 5-phosphate  (cytosol)
   Genes: CTATCC11996_RS06230 or CTATCC11996_RS09930

9. AMP nucleosidase, EC 3.2.2.4
   AMP + H2O -> Adenine + alpha-D-Ribose 5-phosphate  (cytosol)
   Genes: CTATCC11996_RS04490

10. Ap4A hydrolase, EC 3.6.1.41
   P(1),P(4)-bis(5-adenosyl) tetraphosphate(4-) + H2O -> 2 ADP + 2 H+  (cytosol)
   Genes: CTATCC11996_RS04010

11. 3, 5-Bisphosphate Nucleotidase, EC 3.1.3.7, 3.1.3.97
   H2O + adenosine 3,5-bismonophosphate(4-) -> AMP + phosphate  (cytosol)
   Genes: CTATCC11996_RS20195

12. Cytidylate Kinase (CMP), EC 2.7.4.14, 2.7.4.25
   ATP + CMP <-> ADP + CDP  (cytosol)
   Genes: CTATCC11996_RS13485

13. Nucleoside-Diphosphate Kinase (ATP:CDP), EC 2.7.4.6
   ATP + CDP <-> ADP + CTP  (cytosol)
   Genes: CTATCC11996_RS14815

14. dCTP deaminase, EC 3.5.4.13
   CTP + H2O + H+ -> Ammonium + UTP  (cytosol)
   Genes: CTATCC11996_RS03975

15. CTP Synthase (NH3), EC 6.3.4.2
   ATP + Ammonium + UTP -> ADP + CTP + 2 H+ + phosphate  (cytosol)
   Genes: CTATCC11996_RS11900

16. Nucleoside-Diphosphate Kinase (ATP:UDP), EC 2.7.4.6
   ATP + UDP <-> ADP + UTP  (cytosol)
   Genes: CTATCC11996_RS14815

17. Ribonucleoside-Diphosphate Reductase (CDP), EC 1.17.4.1
   CDP + Reduced thioredoxin -> dCDP + H2O + Oxidized thioredoxin  (cytosol)
   Genes: CTATCC11996_RS08765 or CTATCC11996_RS08770

18. Cytidylate Kinase (dCMP), EC 2.7.4.13, 2.7.4.14, 2.7.4.25
   ATP + dCMP <-> ADP + dCDP  (cytosol)
   Genes: CTATCC11996_RS13485

19. Nucleoside-Diphosphate Kinase (ATP:dCDP), EC 2.7.4.6
   ATP + dCDP <-> ADP + dCTP  (cytosol)
   Genes: CTATCC11996_RS14815

20. dCTP deaminase, EC 3.5.4.13
   dCTP + H2O + H+ -> dUTP + Ammonium  (cytosol)
   Genes: CTATCC11996_RS03975

21. Nucleoside-Diphosphate Kinase (ATP:dUDP), EC 2.7.4.6
   ATP + dUDP <-> ADP + dUTP  (cytosol)
   Genes: CTATCC11996_RS14815

22. Deoxyguanylate Kinase (dGMP:ATP), EC 2.7.4.12, 2.7.4.13, 2.7.4.8
   ATP + dGMP <-> ADP + dGDP  (cytosol)
   Genes: CTATCC11996_RS02870

23. Nucleoside-Diphosphate Kinase (ATP:dGDP), EC 2.7.4.6
   ATP + dGDP <-> ADP + dGTP  (cytosol)
   Genes: CTATCC11996_RS14815

24. hypoxanthine dehydrogenase, EC 1.17.1.4
   H2O + Hypoxanthine + NAD+ -> H+ + NADH + Xanthine  (cytosol)
   Genes: (CTATCC11996_RS03255 or CTATCC11996_RS17220 or CTATCC11996_RS14035 or CTATCC11996_RS15040 or CTATCC11996_RS14040) or (CTATCC11996_RS03260 or CTATCC11996_RS15030) or (CTATCC11996_RS14030 or CTATCC11996_RS03260 or CTATCC11996_RS15035 or CTATCC11996_RS17225)

25. Nucleoside-Diphosphate Kinase (ATP:GDP), EC 2.7.4.6
   ATP + GDP <-> ADP + GTP  (cytosol)
   Genes: CTATCC11996_RS14815

26. 5-Nucleotidase (dAMP), EC 3.1.3.5, 3.1.3.89
   dAMP(2-) + H2O -> 2-deoxyadenosine + phosphate  (cytosol)
   Genes: CTATCC11996_RS11490 or CTATCC11996_RS06395

27. Deoxyadenosine Deaminase, EC 3.5.4.4
   2-deoxyadenosine + H2O + H+ -> Deoxyinosine + Ammonium  (cytosol)
   Genes: CTATCC11996_RS02700 or CTATCC11996_RS03925

28. 5-Nucleotidase (AMP), EC 3.1.3.5
   AMP + H2O -> Adenosine + phosphate  (cytosol)
   Genes: CTATCC11996_RS11490 or CTATCC11996_RS06395

29. Adenosine Kinase, EC 2.7.1.20, 2.7.1.74
   Adenosine + ATP -> ADP + AMP + H+  (cytosol)

30. 5-Nucleotidase (dGMP), EC 3.1.3.5, 3.1.3.89
   dGMP + H2O -> Deoxyguanosine + phosphate  (cytosol)
   Genes: CTATCC11996_RS11490 or CTATCC11996_RS06395

31. guanosine-3,5-bis(diphosphate) 3-diphosphatase, EC 3.1.7.2
   H2O + Guanosine 3,5-bis(diphosphate) -> GDP + Diphosphate  (cytosol)
   Genes: CTATCC11996_RS02860

32. Ribonucleoside-Diphosphate Reductase (ADP), EC 1.17.4.1
   ADP + Reduced thioredoxin -> dADP + H2O + Oxidized thioredoxin  (cytosol)
   Genes: CTATCC11996_RS08765 or CTATCC11996_RS08770

33. guanylate kinase (GMPdATP), EC 2.7.4.8
   dATP + GMP <-> dADP + GDP  (cytosol)
   Genes: CTATCC11996_RS02870

34. Nucleoside-Diphosphate Kinase (ATP:dADP), EC 2.7.4.6
   ATP + dADP <-> ADP + dATP  (cytosol)
   Genes: CTATCC11996_RS14815

35. ATP:AMP Phosphotransferase Ec:2.7.4.11
   ATP + dAMP(2-) <-> ADP + dADP  (cytosol)
   Genes: CTATCC11996_RS10160

36. Ribonucleoside-Diphosphate Reductase (GDP), EC 1.17.4.1
   GDP + Reduced thioredoxin -> dGDP + H2O + Oxidized thioredoxin  (cytosol)
   Genes: CTATCC11996_RS08765 or CTATCC11996_RS08770

37. Ribonucleoside-Diphosphate Reductase (UDP), EC 1.17.4.1
   Reduced thioredoxin + UDP -> dUDP + H2O + Oxidized thioredoxin  (cytosol)
   Genes: CTATCC11996_RS08765 or CTATCC11996_RS08770

38. Sulfate Adenylyltransferase, EC 2.7.7.4
   ATP + H+ + sulfate -> 5-adenylyl sulfate(2-) + Diphosphate  (cytosol)
   Genes: (CTATCC11996_RS25205 or CTATCC11996_RS20980) or (CTATCC11996_RS20985 or CTATCC11996_RS20205)

39. Adenylyl-Sulfate Kinase, EC 2.7.1.25
   5-adenylyl sulfate(2-) + ATP -> ADP + H+ + Phosphoadenosine phosphosulfate  (cytosol)
   Genes: CTATCC11996_RS20205

40. Thymidylate Synthase, EC 2.1.1.45
   dUMP + 5,10-Methylenetetrahydrofolate -> 7,8-Dihydrofolate + dTMP  (cytosol)
   Genes: CTATCC11996_RS14665

41. DTMP Kinase, EC 2.7.4.12, 2.7.4.13, 2.7.4.9
   ATP + dTMP -> ADP + dTDP  (cytosol)
   Genes: CTATCC11996_RS14180

42. Nucleoside-Diphosphate Kinase (ATP:dTDP), EC 2.7.4.6
   ATP + dTDP <-> ADP + dTTP  (cytosol)
   Genes: CTATCC11996_RS14815

43. UMP Kinase, EC 2.7.4.14, 2.7.4.22, 2.7.4.4
   ATP + UMP <-> ADP + UDP  (cytosol)

44. Adenylosuccinate Synthase, EC 6.3.4.4
   L-aspartate + GTP + IMP -> N6-(1,2-Dicarboxyethyl)-AMP + GDP + 2 H+ + phosphate  (cytosol)
   Genes: CTATCC11996_RS14740

45. ITPcytidine 5-phosphotransferase, EC 2.7.4.14
   Cytidine + ITP(3-) -> CMP + H+ + IDP(3-)  (cytosol)
   Genes: CTATCC11996_RS13485

46. Nucleoside-Diphosphate Kinase (ATP:IDP), EC 2.7.4.6
   ATP + IDP(3-) <-> ADP + ITP(3-)  (cytosol)
   Genes: CTATCC11996_RS14815

47. Guanylate Kinase (GMP:ATP), EC 2.7.4.8
   ATP + GMP <-> ADP + GDP  (cytosol)
   Genes: CTATCC11996_RS02870

48. GMP Reductase, EC 1.7.1.7
   GMP + 2 H+ + NADPH -> IMP + NADP+ + Ammonium  (cytosol)
   Genes: CTATCC11996_RS13030

49. IMP Dehydrogenase, EC 1.1.1.205
   H2O + IMP + NAD+ -> H+ + NADH + Xanthosine 5-phosphate  (cytosol)
   Genes: CTATCC11996_RS07880 or CTATCC11996_RS11475 or CTATCC11996_RS18430

50. GMP Synthase, EC 6.3.5.2
   ATP + L-glutamine + H2O + Xanthosine 5-phosphate -> AMP + L-glutamate + GMP + 2 H+ + Diphosphate  (cytosol)
   Genes: CTATCC11996_RS07865

51. 5-Nucleotidase (GMP), EC 3.1.3.5
   GMP + H2O -> Guanosine + phosphate  (cytosol)
   Genes: CTATCC11996_RS11490 or CTATCC11996_RS06395

52. 5-Nucleotidase (XMP), EC 3.1.3.5
   H2O + Xanthosine 5-phosphate -> phosphate + xanthosine  (cytosol)
   Genes: CTATCC11996_RS06395 or CTATCC11996_RS11490

Genes: CTATCC11996_RS02730, CTATCC11996_RS10160, CTATCC11996_RS10195, CTATCC11996_RS06230, CTATCC11996_RS09930, CTATCC11996_RS20205, CTATCC11996_RS14740, CTATCC11996_RS04490, CTATCC11996_RS04010, CTATCC11996_RS20195, CTATCC11996_RS11900, CTATCC11996_RS13485, CTATCC11996_RS02700, CTATCC11996_RS03925, CTATCC11996_RS03975, CTATCC11996_RS02870, CTATCC11996_RS14180, CTATCC11996_RS13030, CTATCC11996_RS07865, CTATCC11996_RS03255, CTATCC11996_RS17220, CTATCC11996_RS14035, CTATCC11996_RS15040, CTATCC11996_RS14040, CTATCC11996_RS03260, CTATCC11996_RS15030, CTATCC11996_RS14030, CTATCC11996_RS15035, CTATCC11996_RS17225, CTATCC11996_RS07880, CTATCC11996_RS11475, CTATCC11996_RS18430, CTATCC11996_RS14815, CTATCC11996_RS06395, CTATCC11996_RS11490, CTATCC11996_RS02860, CTATCC11996_RS08765, CTATCC11996_RS08770, CTATCC11996_RS25205, CTATCC11996_RS20980, CTATCC11996_RS20985, CTATCC11996_RS14665